A KEGG organism pathway
Organism: Neobacillus novalis (Prokaryotes > Bacteria > Bacilli > Neobacillus) (part 6 of 8)
The steps and any description are KEGG's general ones. This genome's genes are matched to them by orthology.

## Further reactions
Glyoxylate <=> Glycolate. Glycolate + NADP+ <=> Glyoxylate + NADPH + H+ (R00465, EC 1.1.1.79). Catalysed by glyoxylate/hydroxypyruvate/2-ketogluconate reductase: QNH39_02885, QNH39_14075.
(4R)-4-Hydroxy-2-oxoglutarate <=> L-erythro-4-Hydroxyglutamate. L-erythro-4-Hydroxyglutamate + 2-Oxoglutarate <=> (4R)-4-Hydroxy-2-oxoglutarate + L-Glutamate (R05052, EC 2.6.1.1). Catalysed by aspartate aminotransferase: QNH39_17350.
L-erythro-4-Hydroxyglutamate <=> L-1-Pyrroline-3-hydroxy-5-carboxylate. L-1-Pyrroline-3-hydroxy-5-carboxylate + NAD+ + 2 H2O <=> L-erythro-4-Hydroxyglutamate + NADH + H+ (R04444, EC 1.2.1.88). Catalysed by 1-pyrroline-5-carboxylate dehydrogenase: pruA.
L-erythro-4-Hydroxyglutamate <=> L-1-Pyrroline-3-hydroxy-5-carboxylate. L-1-Pyrroline-3-hydroxy-5-carboxylate + NADP+ + 2 H2O <=> L-erythro-4-Hydroxyglutamate + NADPH + H+ (R04445, EC 1.2.1.88). Catalysed by 1-pyrroline-5-carboxylate dehydrogenase: pruA.
L-erythro-4-Hydroxyglutamate <=> L-4-Hydroxyglutamate semialdehyde. L-erythro-4-Hydroxyglutamate + NADH + H+ <=> L-4-Hydroxyglutamate semialdehyde + NAD+ + H2O (R05051, EC 1.2.1.88). Catalysed by 1-pyrroline-5-carboxylate dehydrogenase: pruA.
(4R)-4-Hydroxy-2-oxoglutarate <=> L-erythro-4-Hydroxyglutamate. D-Aspartate + (4R)-4-Hydroxy-2-oxoglutarate <=> Oxaloacetate + L-erythro-4-Hydroxyglutamate (R05053, EC 2.6.1.21). Catalysed by D-alanine transaminase: dat (QNH39_20640).
Glyoxylate <=> Glycolate. Glycolate + Acceptor <=> Glyoxylate + Reduced acceptor (R00476, EC 1.1.99.14). Catalysed by glycolate dehydrogenase FAD-linked subunit: glcD; glycolate dehydrogenase iron-sulfur subunit: QNH39_23675.
Pyridoxine <=> Pyridoxine phosphate. ATP + Pyridoxine <=> ADP + Pyridoxine phosphate (R01909, EC 2.7.1.35). Catalysed by pyridoxine kinase: pdxK (QNH39_27350).
Glycine <=> L-2-Amino-3-oxobutanoic acid. Acetyl-CoA + Glycine <=> CoA + L-2-Amino-3-oxobutanoic acid (R00371, EC 2.3.1.29). Catalysed by glycine C-acetyltransferase: QNH39_13495.
Glycine <=> L-Threonine. L-Threonine <=> Glycine + Acetaldehyde (R00751, EC 4.1.2.48). Catalysed by threonine aldolase: QNH39_15515.
Ammonia <=> Hydroxylamine. Ammonia + NAD+ + H2O <=> Hydroxylamine + NADH + H+ (R00143, EC 1.7.99.1). Catalysed by hydroxylamine reductase: hcp (QNH39_17290).
Ammonia <=> Carbamoyl phosphate. ATP + Ammonia + HCO3- <=> ADP + Carbamoyl phosphate + H2O (R00150, EC 2.7.2.2). Catalysed by carbamate kinase: arcC (QNH39_21400).
Carbamoyl phosphate + Oxamate <=> Oxalureate. Carbamoyl phosphate + Oxamate <=> Orthophosphate + Oxalureate (R02937, EC 2.1.3.5). Catalysed by oxamate carbamoyltransferase subunit AllF: fdrA (QNH39_21415).
Acetate <=> Acetyl adenylate. ATP + Acetate <=> Diphosphate + Acetyl adenylate (R00316, EC 6.2.1.1). Catalysed by acetyl-CoA synthetase: QNH39_20450, acsA.
Acetyl adenylate <=> Acetyl-CoA. Acetyl adenylate + CoA <=> AMP + Acetyl-CoA (R00236, EC 6.2.1.1). Catalysed by acetyl-CoA synthetase: QNH39_20450, acsA.
Acetaldehyde <=> Acetate. Acetaldehyde + NAD+ + H2O <=> Acetate + NADH + H+ (R00710, EC 1.2.1.3). Catalysed by aldehyde dehydrogenase (NAD+): QNH39_13695.
(S)-Lactate <=> Lactoyl-CoA. Lactoyl-CoA + Propanoate <=> (S)-Lactate + Propanoyl-CoA (R01449, EC 2.8.3.1). Catalysed by propionate CoA-transferase: QNH39_15765.
Pyruvate <=> Acetyl-CoA. Acetyl-CoA + Formate <=> CoA + Pyruvate (R00212, EC 2.3.1.54). Catalysed by formate C-acetyltransferase: pflB (QNH39_16495).
Pyruvate <=> (S)-Lactate. (S)-Lactate + NAD+ <=> Pyruvate + NADH + H+ (R00703, EC 1.1.1.27). Catalysed by L-lactate dehydrogenase: QNH39_18960.
Pyruvate <=> L-Cysteine. L-Cysteine + H2O <=> Hydrogen sulfide + Pyruvate + Ammonia (R00782, EC 4.4.1.1, 4.4.1.13). Catalysed by cysteine-S-conjugate beta-lyase: metC; cysteine-S-conjugate beta-lyase: QNH39_14085, QNH39_25820; cystathionine gamma-lyase / homocysteine desulfhydrase: QNH39_19435.
L-Cystine <=> Thiocysteine. L-Cystine + H2O <=> Pyruvate + Ammonia + Thiocysteine (R02408, EC 4.4.1.1, 4.4.1.13). Catalysed by cysteine-S-conjugate beta-lyase: metC; cysteine-S-conjugate beta-lyase: QNH39_14085, QNH39_25820; cystathionine gamma-lyase / homocysteine desulfhydrase: QNH39_19435.
L-Cysteate <=> 3-Sulfopyruvate. L-Cysteate + 2-Oxoglutarate <=> 3-Sulfopyruvate + L-Glutamate (R02433, EC 2.6.1.1). Catalysed by aspartate aminotransferase: QNH39_17350.
Pyruvate <=> D-Alanine. D-Alanine + 2-Oxoglutarate <=> Pyruvate + D-Glutamate (R01148, EC 2.6.1.21). Catalysed by D-alanine transaminase: dat.
D-Alanine <=> D-Alanyl-D-alanine. ATP + 2 D-Alanine <=> ADP + Orthophosphate + D-Alanyl-D-alanine (R01150, EC 6.3.2.4). Catalysed by D-alanine-D-alanine ligase: QNH39_01510, QNH39_01765.
D-Alanine <=> O-D-Alanyl-poly(ribitol phosphate). ATP + D-Alanine + Poly(ribitol phosphate) <=> AMP + Diphosphate + O-D-Alanyl-poly(ribitol phosphate) (R02718, EC 6.1.1.13). Catalysed by D-alanine--poly(phosphoribitol) ligase subunit 1: dltA (QNH39_11000); D-alanine--poly(phosphoribitol) ligase subunit 2: dltC (QNH39_10990).
Pyruvate <=> D-Alanine. D-Amino acid + Pyruvate <=> 2-Oxo acid + D-Alanine (R01344, EC 2.6.1.21). Catalysed by D-alanine transaminase: dat.
Pyruvate <=> Mercaptopyruvate. Mercaptopyruvate + Thioredoxin <=> Hydrogen sulfide + Pyruvate + Thioredoxin disulfide (R03105, EC 2.8.1.2). Catalysed by thiosulfate/3-mercaptopyruvate sulfurtransferase: QNH39_17150.
L-Cysteine <=> D-Cysteine (R00903, EC 5.1.1.10). Catalysed by amino-acid racemase: QNH39_24585.
3-Sulfinylpyruvate <=> 3-Sulfino-L-alanine. 3-Sulfino-L-alanine + 2-Oxoglutarate <=> 3-Sulfinylpyruvate + L-Glutamate (R02619, EC 2.6.1.1). Catalysed by aspartate aminotransferase: QNH39_17350.
L-Cysteine + [Enzyme]-cysteine <=> [Enzyme]-S-sulfanylcysteine. [Enzyme]-cysteine + L-Cysteine <=> [Enzyme]-S-sulfanylcysteine + L-Alanine (R07460, EC 2.8.1.7). Catalysed by cysteine desulfurase: QNH39_19560, QNH39_20465.
3-Sulfino-L-alanine <=> Hypotaurine. 3-Sulfino-L-alanine <=> Hypotaurine + CO2 (R02466, EC 4.1.1.15). Catalysed by glutamate decarboxylase: QNH39_02780.
Taurine <=> L-Cysteate. L-Cysteate <=> Taurine + CO2 (R01682, EC 4.1.1.15). Catalysed by glutamate decarboxylase: QNH39_02780.
Taurine <=> Sulfoacetaldehyde. Taurine + Pyruvate <=> Sulfoacetaldehyde + L-Alanine (R05652, EC 2.6.1.77). Catalysed by taurine-pyruvate aminotransferase: QNH39_13930.
Mercaptopyruvate <=> L-Cysteine. L-Cysteine + 2-Oxoglutarate <=> Mercaptopyruvate + Glutamate (R00896, EC 2.6.1.1). Catalysed by aspartate aminotransferase: QNH39_17350.
Phosphoenolpyruvate <=> Pyruvate. Nucleoside triphosphate + Pyruvate <=> NDP + Phosphoenolpyruvate (R02320, EC 2.7.1.40). Catalysed by pyruvate kinase: pyk.
Oxaloacetate <=> L-Aspartate. L-Aspartate + H2O + Oxygen <=> Oxaloacetate + Ammonia + Hydrogen peroxide (R00357, EC 1.4.3.16). Catalysed by L-aspartate oxidase: nadB.
Glyoxylate <=> Glycolate. Glycolate + NAD+ <=> Glyoxylate + NADH + H+ (R00717, EC 1.1.1.26). Catalysed by glyoxylate reductase: QNH39_22030.
2-Oxoglutarate <=> Succinyl-CoA. 2-Oxoglutarate + CoA + NAD+ <=> Succinyl-CoA + CO2 + NADH + H+ (R08549, EC 1.2.1.105). Catalysed by 2-oxoglutarate dehydrogenase E1 component: QNH39_16545; dihydrolipoyl dehydrogenase: lpdA; 2-oxoglutarate dehydrogenase E2 component (dihydrolipoamide succinyltransferase): odhB.
D-Glutamate <=> D-Glutamine. D-Glutamine + H2O <=> D-Glutamate + Ammonia (R01579, EC 3.5.1.2). Catalysed by phosphoribosylformylglycinamidine synthase subunit PurQ / glutaminase: purQ.
L-Glutamine <=> D-Glutamine (R00579, EC 5.1.1.10). Catalysed by amino-acid racemase: QNH39_24585.
2-Hydroxy-6-oxoocta-2,4,7-trienoate <=> 3-Vinylcatechol. 3-Vinylcatechol + Oxygen <=> 2-Hydroxy-6-oxoocta-2,4,7-trienoate (R05404, EC 1.13.11.2). Catalysed by catechol 2,3-dioxygenase: QNH39_04420, QNH39_06405.
2-Methylpropanoyl-CoA <=> 2-Methylprop-2-enoyl-CoA. 2-Methylpropanoyl-CoA + Acceptor <=> 2-Methylprop-2-enoyl-CoA + Reduced acceptor (R02661, EC 1.3.8.1, 1.3.8.7). Catalysed by butyryl-CoA dehydrogenase: QNH39_27150; acyl-CoA dehydrogenase: QNH39_11295.
(S)-Methylmalonate semialdehyde <=> Propanoyl-CoA. (S)-Methylmalonate semialdehyde + CoA + NAD+ <=> Propanoyl-CoA + CO2 + NADH + H+ (R00935, EC 1.2.1.27). Catalysed by malonate-semialdehyde dehydrogenase (acetylating) / methylmalonate-semialdehyde dehydrogenase: QNH39_13935.
(S)-Methylmalonate semialdehyde <=> Methylmalonate. (S)-Methylmalonate semialdehyde + NAD+ + H2O <=> Methylmalonate + NADH + H+ (R03869, EC 1.2.1.3). Catalysed by aldehyde dehydrogenase (NAD+): QNH39_13695.
2-Methylpropanoyl-CoA <=> [Dihydrolipoyllysine-residue (2-methylpropanoyl)transferase] S-(2-methylpropanoyl)dihydrolipoyllysine. 2-Methylpropanoyl-CoA + Enzyme N6-(dihydrolipoyl)lysine <=> CoA + [Dihydrolipoyllysine-residue (2-methylpropanoyl)transferase] S-(2-methylpropanoyl)dihydrolipoyllysine (R02662, EC 2.3.1.168). Catalysed by 2-oxoisovalerate dehydrogenase E2 component (dihydrolipoyl transacylase): QNH39_18110.
Phenylpyruvate <=> 2-Hydroxyphenylacetate. Phenylpyruvate + Oxygen <=> 2-Hydroxyphenylacetate + CO2 (R01372, EC 1.13.11.27). Catalysed by 4-hydroxyphenylpyruvate dioxygenase: hppD.
D-Phenylalanine <=> Phenylpyruvate. D-Phenylalanine + 2-Oxoglutarate <=> Phenylpyruvate + D-Glutamate (R01582, EC 2.6.1.21). Catalysed by D-alanine transaminase: dat.
2-Phenylacetamide <=> Phenylacetic acid. 2-Phenylacetamide + H2O <=> Phenylacetic acid + Ammonia (R02540, EC 3.5.1.4). Catalysed by amidase: QNH39_06130, QNH39_23460.
L-Phenylalanine <=> L-Tyrosine. Tetrahydrobiopterin + L-Phenylalanine + Oxygen <=> Dihydrobiopterin + L-Tyrosine + H2O (R01795, EC 1.14.16.1). Catalysed by phenylalanine-4-hydroxylase: QNH39_06210, QNH39_23755.
4-Hydroxyphenylacetate <=> 3,4-Dihydroxyphenylacetate. 4-Hydroxyphenylacetate + Oxygen + NADH + H+ <=> 3,4-Dihydroxyphenylacetate + NAD+ + H2O (R02698, EC 1.14.14.9). Catalysed by 4-hydroxyphenylacetate 3-monooxygenase: hpaB (QNH39_09970); anthranilate 3-monooxygenase (FAD) / 4-hydroxyphenylacetate 3-monooxygenase: QNH39_24840.
Mandelonitrile <=> Prunasin. Prunasin + H2O <=> Mandelonitrile + D-Glucose (R02558, EC 3.2.1.21). Catalysed by beta-glucosidase: QNH39_04085, QNH39_26170.
Prunasin <=> Amygdalin. Prunasin + D-Glucose <=> Amygdalin + H2O (R02985, EC 3.2.1.21). Catalysed by beta-glucosidase: QNH39_04085, QNH39_26170.
Quercetin <=> Isoquercitrin. Isoquercitrin + H2O <=> Quercetin + beta-D-Glucose (R13065, EC 3.2.1.21). Catalysed by beta-glucosidase: QNH39_04085, QNH39_26170.
Itaconate <=> Itaconyl-CoA. ATP + Itaconate + CoA <=> ADP + Orthophosphate + Itaconyl-CoA (R02404, EC 6.2.1.5). Catalysed by succinyl-CoA synthetase alpha subunit: sucD; succinyl-CoA synthetase beta subunit: sucC.
Glycerone phosphate <=> Methylglyoxal. Glycerone phosphate <=> Methylglyoxal + Orthophosphate (R01016, EC 4.2.3.3). Catalysed by methylglyoxal synthase: mgsA (QNH39_17410).
GTP <=> Guanosine 3'-diphosphate 5'-triphosphate. ATP + GTP <=> AMP + Guanosine 3'-diphosphate 5'-triphosphate (R00429, EC 2.7.6.5). Catalysed by GTP diphosphokinase / guanosine-3',5'-bis(diphosphate) 3'-diphosphatase: QNH39_19625; GTP pyrophosphokinase: QNH39_08075, QNH39_11555.
Guanosine 3',5'-bis(diphosphate) <=> GDP. Guanosine 3',5'-bis(diphosphate) + H2O <=> GDP + Diphosphate (R00336, EC 3.1.7.2). Catalysed by GTP diphosphokinase / guanosine-3',5'-bis(diphosphate) 3'-diphosphatase: QNH39_19625.
GDP <=> GTP. GTP + Pyruvate <=> GDP + Phosphoenolpyruvate (R00430, EC 2.7.1.40). Catalysed by pyruvate kinase: pyk.
Guanine <=> GMP. GMP + Diphosphate <=> Guanine + 5-Phospho-alpha-D-ribose 1-diphosphate (R01229, EC 2.4.2.22, 2.4.2.8). Catalysed by hypoxanthine phosphoribosyltransferase: hpt (QNH39_00395); xanthine phosphoribosyltransferase: QNH39_04330.
Xanthine <=> Xanthosine 5'-phosphate. Xanthosine 5'-phosphate + Diphosphate <=> Xanthine + 5-Phospho-alpha-D-ribose 1-diphosphate (R02142, EC 2.4.2.22, 2.4.2.8). Catalysed by hypoxanthine phosphoribosyltransferase: hpt; xanthine phosphoribosyltransferase: QNH39_04330.
Xanthosine 5'-phosphate <=> Xanthosine. Xanthosine 5'-phosphate + H2O <=> Xanthosine + Orthophosphate (R02719, EC 3.1.3.5). Catalysed by 2',3'-cyclic-nucleotide 2'-phosphodiesterase / 3'-nucleotidase / 5'-nucleotidase: QNH39_22920, QNH39_24425.
Xanthosine <=> Xanthine. Xanthosine + Orthophosphate <=> Xanthine + alpha-D-Ribose 1-phosphate (R02297, EC 2.4.2.1). Catalysed by purine-nucleoside phosphorylase: QNH39_17850; purine-nucleoside phosphorylase: deoD.
dGTP <=> dGMP. dGTP + H2O <=> dGMP + Diphosphate (R01855, EC 3.6.1.-). Catalysed by XTP/dITP diphosphohydrolase: QNH39_19990.
Deoxyguanosine <=> dGMP. ATP + Deoxyguanosine <=> ADP + dGMP (R01967, EC 2.7.1.113). Catalysed by deoxyguanosine kinase: QNH39_00110.
Deoxyguanosine <=> dGMP. dGMP + H2O <=> Deoxyguanosine + Orthophosphate (R01968, EC 3.1.3.5). Catalysed by 2',3'-cyclic-nucleotide 2'-phosphodiesterase / 3'-nucleotidase / 5'-nucleotidase: QNH39_22920, QNH39_24425.
Deoxyguanosine <=> Guanine. Deoxyguanosine + Orthophosphate <=> Guanine + 2-Deoxy-D-ribose 1-phosphate (R01969, EC 2.4.2.1). Catalysed by purine-nucleoside phosphorylase: QNH39_17850; purine-nucleoside phosphorylase: deoD.
Dihydrofolate <=> Folate. Dihydrofolate + NAD+ <=> Folate + NADH + H+ (R02235, EC 1.5.1.3). Catalysed by dihydrofolate reductase: QNH39_16980.
Folate <=> Tetrahydrofolate. Tetrahydrofolate + 2 NAD+ <=> Folate + 2 NADH + 2 H+ (R00937, EC 1.5.1.3). Catalysed by dihydrofolate reductase: QNH39_16980.
Folinic acid <=> 5,10-Methenyltetrahydrofolate. ATP + Folinic acid + H+ <=> ADP + Orthophosphate + 5,10-Methenyltetrahydrofolate (R02301, EC 6.3.3.2). Catalysed by 5-formyltetrahydrofolate cyclo-ligase: QNH39_18970.
Tetrahydrofolate <=> 10-Formyltetrahydrofolate. L-Methionyl-tRNA + 10-Formyltetrahydrofolate <=> Tetrahydrofolate + N-Formylmethionyl-tRNA (R03940, EC 2.1.2.9). Catalysed by methionyl-tRNA formyltransferase: fmt (QNH39_09415).
Tetrahydrofolate <=> 5,10-Methenyltetrahydrofolate. 5'-Phosphoribosylglycinamide + 5,10-Methenyltetrahydrofolate + H2O <=> 5'-Phosphoribosyl-N-formylglycinamide + Tetrahydrofolate (R04326, EC 2.1.2.2). Catalysed by phosphoribosylglycinamide formyltransferase 1: purN.
Folate <=> Tetrahydrofolate. Tetrahydrofolate + 2 NADP+ <=> Folate + 2 NADPH + 2 H+ (R00940, EC 1.5.1.3). Catalysed by dihydrofolate reductase: QNH39_16980.
Dihydrofolate <=> Folate. Dihydrofolate + NADP+ <=> Folate + NADPH + H+ (R02236, EC 1.5.1.3). Catalysed by dihydrofolate reductase: QNH39_16980.
L-Methionine <=> Methanethiol. O-Acetyl-L-homoserine + Methanethiol <=> L-Methionine + Acetate (R00651, EC 2.5.1.49). Catalysed by O-acetylhomoserine (thiol)-lyase: QNH39_22165.
Thiosulfate <=> Sulfite. Thiosulfate + Cyanide ion <=> Sulfite + Thiocyanate (R01931, EC 2.8.1.1). Catalysed by thiosulfate/3-mercaptopyruvate sulfurtransferase: QNH39_17150.
Adenosine <=> Adenine. Adenosine + Orthophosphate <=> Adenine + alpha-D-Ribose 1-phosphate (R01561, EC 2.4.2.1). Catalysed by purine-nucleoside phosphorylase: QNH39_17850; purine-nucleoside phosphorylase: deoD; purine-nucleoside/S-methyl-5'-thioadenosine phosphorylase / adenosine deaminase: pgeF.
AMP <=> Adenine. AMP + Diphosphate <=> Adenine + 5-Phospho-alpha-D-ribose 1-diphosphate (R00190, EC 2.4.2.7). Catalysed by adenine phosphoribosyltransferase: QNH39_19630.
dATP <=> dADP. dATP + Pyruvate <=> dADP + Phosphoenolpyruvate (R01138, EC 2.7.1.40). Catalysed by pyruvate kinase: pyk.
dADP <=> dAMP. ATP + dAMP <=> ADP + dADP (R01547, EC 2.7.4.3). Catalysed by adenylate kinase: QNH39_00805.
dAMP <=> Deoxyadenosine. dAMP + H2O <=> Deoxyadenosine + Orthophosphate (R02088, EC 3.1.3.5). Catalysed by 2',3'-cyclic-nucleotide 2'-phosphodiesterase / 3'-nucleotidase / 5'-nucleotidase: QNH39_22920, QNH39_24425.
Deoxyadenosine <=> Deoxyinosine. Deoxyadenosine + H2O <=> Deoxyinosine + Ammonia (R02556, EC 3.5.4.4). Catalysed by adenosine deaminase: add.
Deoxyadenosine <=> Adenine. Deoxyadenosine + Orthophosphate <=> Adenine + 2-Deoxy-D-ribose 1-phosphate (R02557, EC 2.4.2.1). Catalysed by purine-nucleoside phosphorylase: QNH39_17850; purine-nucleoside phosphorylase: deoD.
Dimethyl sulfone <=> Methanesulfonic acid. Dimethyl sulfone + 2 Reduced FMN + 2 Oxygen <=> Methanesulfonic acid + Formaldehyde + 2 FMN + 2 H2O (R10203, EC 1.14.14.35). Catalysed by dimethylsulfone monooxygenase: QNH39_18430.
Methanesulfonic acid <=> Sulfite. Methanesulfonic acid + Reduced FMN + Oxygen <=> FMN + Sulfite + H2O + Formaldehyde (R10206, EC 1.14.14.34, 1.14.14.5). Catalysed by FMN reductase: QNH39_01420, QNH39_04235.
L-Methionine <=> Methanethiol. L-Methionine + H2O <=> Methanethiol + Ammonia + 2-Oxobutanoate (R00654, EC 4.4.1.11). Catalysed by methionine-gamma-lyase: megL (QNH39_20485).
L-Methionine <=> L-Methionine S-oxide. L-Methionine + Thioredoxin disulfide + H2O <=> L-Methionine S-oxide + Thioredoxin (R02025, EC 1.8.4.14). Catalysed by L-methionine (R)-S-oxide reductase: QNH39_20480.
Cob(I)yrinate a,c diamide <=> Adenosyl cobyrinate a,c diamide. Cob(I)yrinate a,c diamide + ATP <=> Adenosyl cobyrinate a,c diamide + Triphosphate (R05220, EC 2.5.1.17). Catalysed by cob(I)alamin adenosyltransferase: QNH39_06860; cob(I)alamin adenosyltransferase: QNH39_14565.
1-(5'-Phosphoribosyl)-5-amino-4-imidazolecarboxamide <=> 5-Amino-4-imidazolecarboxyamide. 1-(5'-Phosphoribosyl)-5-amino-4-imidazolecarboxamide + Diphosphate <=> 5-Amino-4-imidazolecarboxyamide + 5-Phospho-alpha-D-ribose 1-diphosphate (R04378, EC 2.4.2.7). Catalysed by adenine phosphoribosyltransferase: QNH39_19630.
Hypoxanthine <=> Adenine. Adenine + H2O <=> Hypoxanthine + Ammonia (R01244, EC 3.5.4.2). Catalysed by adenine deaminase: QNH39_02385.
Hypoxanthine <=> Deoxyinosine. Deoxyinosine + Orthophosphate <=> Hypoxanthine + 2-Deoxy-D-ribose 1-phosphate (R02748, EC 2.4.2.1). Catalysed by purine-nucleoside phosphorylase: QNH39_17850; purine-nucleoside phosphorylase: deoD.
IMP <=> Hypoxanthine. IMP + Diphosphate <=> Hypoxanthine + 5-Phospho-alpha-D-ribose 1-diphosphate (R01132, EC 2.4.2.8). Catalysed by hypoxanthine phosphoribosyltransferase: hpt.
IMP <=> GMP. IMP + Ammonia + NADP+ <=> GMP + NADPH + H+ (R01134, EC 1.7.1.7). Catalysed by GMP reductase: guaC (QNH39_15585).
Dimethylallyl diphosphate <=> tRNA containing 6-isopentenyladenosine. Dimethylallyl diphosphate + tRNA adenine <=> Diphosphate + tRNA containing 6-isopentenyladenosine (R01122, EC 2.5.1.75). Catalysed by tRNA dimethylallyltransferase: miaA (QNH39_10165).
3-Methyl-2-oxobutanoic acid <=> L-Valine. L-Valine + H2O + NAD+ <=> 3-Methyl-2-oxobutanoic acid + Ammonia + NADH + H+ (R01434, EC 1.4.1.9). Catalysed by leucine dehydrogenase: bcd (QNH39_18135).
3-Methyl-2-oxobutanoic acid <=> [Dihydrolipoyllysine-residue (2-methylpropanoyl)transferase] S-(2-methylpropanoyl)dihydrolipoyllysine. 3-Methyl-2-oxobutanoic acid + Enzyme N6-(lipoyl)lysine <=> [Dihydrolipoyllysine-residue (2-methylpropanoyl)transferase] S-(2-methylpropanoyl)dihydrolipoyllysine + CO2 (R01701, EC 1.2.4.4). Catalysed by 2-oxoisovalerate dehydrogenase E1 component subunit alpha: QNH39_18120; 2-oxoisovalerate dehydrogenase E1 component subunit beta: QNH39_18115.
2-Oxobutanoate <=> Propanoyl-CoA. 2 Oxidized ferredoxin + 2-Oxobutanoate + CoA <=> 2 Reduced ferredoxin + Propanoyl-CoA + CO2 + 2 H+ (R01199, EC 1.2.7.1). Catalysed by pyruvate ferredoxin oxidoreductase alpha subunit: QNH39_08585, QNH39_14220; pyruvate ferredoxin oxidoreductase gamma subunit: QNH39_08580, QNH39_14215.
2-Oxobutanoate <=> Propanoyl-CoA. 2-Oxobutanoate + CoA <=> Propanoyl-CoA + Formate (R06987, EC 2.3.1.54). Catalysed by formate C-acetyltransferase: pflB.
2-Oxobutanoate <=> 2-(alpha-Hydroxypropyl)thiamine diphosphate. 2-Oxobutanoate + Thiamin diphosphate <=> 2-(alpha-Hydroxypropyl)thiamine diphosphate + CO2 (R10996, EC 1.2.4.4). Catalysed by 2-oxoisovalerate dehydrogenase E1 component subunit alpha: QNH39_18120; 2-oxoisovalerate dehydrogenase E1 component subunit beta: QNH39_18115.
2-(alpha-Hydroxypropyl)thiamine diphosphate <=> Enzyme N6-(S-propyldihydrolipoyl)lysine. 2-(alpha-Hydroxypropyl)thiamine diphosphate + Enzyme N6-(lipoyl)lysine <=> Enzyme N6-(S-propyldihydrolipoyl)lysine + Thiamin diphosphate (R10997, EC 1.2.4.4). Catalysed by 2-oxoisovalerate dehydrogenase E1 component subunit alpha: QNH39_18120; 2-oxoisovalerate dehydrogenase E1 component subunit beta: QNH39_18115.
(S)-3-Methyl-2-oxopentanoic acid <=> L-Isoleucine. L-Isoleucine + NAD+ + H2O <=> (S)-3-Methyl-2-oxopentanoic acid + Ammonia + NADH + H+ (R02196, EC 1.4.1.9). Catalysed by leucine dehydrogenase: bcd.
(S)-3-Methyl-2-oxopentanoic acid <=> [Dihydrolipoyllysine-residue (2-methylpropanoyl)transferase] S-(2-methylbutanoyl)dihydrolipoyllysine. (S)-3-Methyl-2-oxopentanoic acid + Enzyme N6-(lipoyl)lysine <=> [Dihydrolipoyllysine-residue (2-methylpropanoyl)transferase] S-(2-methylbutanoyl)dihydrolipoyllysine + CO2 (R04225, EC 1.2.4.4). Catalysed by 2-oxoisovalerate dehydrogenase E1 component subunit alpha: QNH39_18120; 2-oxoisovalerate dehydrogenase E1 component subunit beta: QNH39_18115.
(S)-2-Methylbutanoyl-CoA <=> [Dihydrolipoyllysine-residue (2-methylpropanoyl)transferase] S-(2-methylbutanoyl)dihydrolipoyllysine. (S)-2-Methylbutanoyl-CoA + Enzyme N6-(dihydrolipoyl)lysine <=> CoA + [Dihydrolipoyllysine-residue (2-methylpropanoyl)transferase] S-(2-methylbutanoyl)dihydrolipoyllysine (R03174, EC 2.3.1.168). Catalysed by 2-oxoisovalerate dehydrogenase E2 component (dihydrolipoyl transacylase): QNH39_18110.
alpha-D-Glucose <=> D-Fructose (R00878, EC 5.3.1.5). Catalysed by xylose isomerase: xylA (QNH39_26185).
D-Fructose <=> D-Fructose 6-phosphate. ATP + D-Fructose <=> ADP + D-Fructose 6-phosphate (R00760, EC 2.7.1.4). Catalysed by fructokinase: QNH39_24385.
D-Fructose 1-phosphate <=> Glycerone phosphate. D-Fructose 1-phosphate <=> Glycerone phosphate + D-Glyceraldehyde (R02568, EC 4.1.2.13). Catalysed by fructose-bisphosphate aldolase, class I: QNH39_27710; fructose-bisphosphate aldolase, class II: QNH39_27110.
D-Fructose 1-phosphate <=> D-Fructose 1,6-bisphosphate. ATP + D-Fructose 1-phosphate <=> ADP + D-Fructose 1,6-bisphosphate (R13203, EC 2.7.1.56). Catalysed by 1-phosphofructokinase: pfkB (QNH39_03855).
D-Mannose <=> D-Mannose 6-phosphate. Protein N(pi)-phospho-L-histidine + D-Mannose <=> Protein histidine + D-Mannose 6-phosphate (R02630, EC 2.7.1.191). Catalysed by mannose PTS system EIIAB component: QNH39_02120; mannose PTS system EIIC component: QNH39_02125; mannose PTS system EIID component: QNH39_02130.
D-Fructose <=> D-Fructose 1-phosphate. Protein N(pi)-phospho-L-histidine + D-Fructose <=> Protein histidine + D-Fructose 1-phosphate (R03232, EC 2.7.1.202). Catalysed by fructose PTS system EIIBC or EIIC component: QNH39_03850.
alpha-D-Glucose <=> beta-D-Glucose (R01602, EC 5.1.3.3). Catalysed by aldose 1-epimerase: QNH39_24020, QNH39_26190.
beta-D-Glucose <=> beta-D-Glucose 6-phosphate. ATP + beta-D-Glucose <=> ADP + beta-D-Glucose 6-phosphate (R01600, EC 2.7.1.2). Catalysed by glucokinase: QNH39_03660, QNH39_18940, QNH39_24325.
alpha-D-Glucose <=> Dextrin. Dextrin + H2O <=> D-Glucose + Dextrin (R01791, EC 3.2.1.10). Catalysed by oligo-1,6-glucosidase: QNH39_05450, QNH39_24060.
alpha-D-Glucose 6-phosphate <=> alpha-D-Glucose. Protein N(pi)-phospho-L-histidine + D-Glucose <=> Protein histidine + alpha-D-Glucose 6-phosphate (R02738, EC 2.7.1.199). Catalysed by sugar PTS system EIIA component: QNH39_03135; maltose/glucose PTS system EIICB component: malX (QNH39_25815); glucose PTS system EIICBA or EIICB component: ptsG (QNH39_02260).
CTP <=> CMP. CTP + H2O <=> CMP + Diphosphate (R00515, EC 3.6.1.-). Catalysed by nucleoside triphosphate pyrophosphatase: QNH39_19795.
CMP <=> Cytidine. CMP + H2O <=> Cytidine + Orthophosphate (R00511, EC 3.1.3.5). Catalysed by 2',3'-cyclic-nucleotide 2'-phosphodiesterase / 3'-nucleotidase / 5'-nucleotidase: QNH39_22920, QNH39_24425.
Cytidine <=> Uridine. Cytidine + H2O <=> Uridine + Ammonia (R01878, EC 3.5.4.5). Catalysed by cytidine deaminase: QNH39_19175.
Uracil <=> Pseudouridine 5'-phosphate. Uracil + D-Ribose 5-phosphate <=> Pseudouridine 5'-phosphate + H2O (R01055, EC 4.2.1.70). Catalysed by pseudouridylate synthase: QNH39_05325.
Cytidine <=> Cytosine. Cytidine + Orthophosphate <=> Cytosine + alpha-D-Ribose 1-phosphate (R02296, EC 2.4.2.2). Catalysed by pyrimidine-nucleoside phosphorylase: QNH39_17845.
CMP <=> Cytidine. ATP + Cytidine <=> ADP + CMP (R00513, EC 2.7.1.48). Catalysed by uridine kinase: udk (QNH39_19475).
CMP <=> Cytidine. UTP + Cytidine <=> UDP + CMP (R00516). Catalysed by uridine kinase: udk.
CMP <=> Cytidine. GTP + Cytidine <=> GDP + CMP (R00517, EC 2.7.1.48). Catalysed by uridine kinase: udk.
CMP <=> Cytidine. dATP + Cytidine <=> dADP + CMP (R01548). Catalysed by uridine kinase: udk.
CMP <=> Cytidine. dGTP + Cytidine <=> dGDP + CMP (R02091). Catalysed by uridine kinase: udk.
CMP <=> Cytidine. dCTP + Cytidine <=> dCDP + CMP (R02371). Catalysed by uridine kinase: udk.
CMP <=> Cytidine. dUTP + Cytidine <=> dUDP + CMP (R02372). Catalysed by uridine kinase: udk.
CDP <=> CMP. ATP + CMP <=> ADP + CDP (R00512, EC 2.7.4.25). Catalysed by CMP/dCMP kinase: cmk (QNH39_17590).
dUDP <=> dUMP. ATP + dUMP <=> ADP + dUDP (R02098, EC 2.7.4.9). Catalysed by dTMP kinase: tmk.
dUMP <=> dCMP. dCMP + H2O <=> dUMP + Ammonia (R01663, EC 3.5.4.12). Catalysed by dCMP deaminase: QNH39_19325.
L-Lysine <=> (3S)-3,6-Diaminohexanoate (R00461, EC 5.4.3.2). Catalysed by lysine 2,3-aminomutase: ablA (QNH39_16775).
5-Aminopentanoate <=> D-Proline (R02825, EC 1.21.4.1). Catalysed by D-proline reductase (dithiol) PrdB: QNH39_08360.
D-Lysine <=> 6-Amino-2-oxohexanoate. D-Lysine + 2-Oxo acid <=> 6-Amino-2-oxohexanoate + D-Amino acid (R02851, EC 2.6.1.21). Catalysed by D-alanine transaminase: dat.
L-Serine <=> D-Serine (R00589, EC 5.1.1.10). Catalysed by amino-acid racemase: QNH39_24585.
D-Serine <=> Pyruvate. D-Serine <=> Pyruvate + Ammonia (R00221, EC 4.3.1.18). Catalysed by D-serine dehydratase: QNH39_13415.
L-Serine <=> Dehydroalanine. L-Serine <=> Dehydroalanine + H2O (R00590, EC 4.3.1.17). Catalysed by L-serine dehydratase: sdaAB, sdaAA.
L-Serine <=> 5,10-Methylenetetrahydromethanopterin. L-Serine + 5,6,7,8-Tetrahydromethanopterin <=> 5,10-Methylenetetrahydromethanopterin + Glycine + H2O (R09099, EC 2.1.2.1). Catalysed by glycine hydroxymethyltransferase: glyA.
D-Glycerate <=> 2-Hydroxy-3-oxopropanoate. D-Glycerate + NAD+ <=> 2-Hydroxy-3-oxopropanoate + NADH + H+ (R01745, EC 1.1.1.60). Catalysed by 2-hydroxy-3-oxopropionate reductase: garR (QNH39_02865).
D-Glycerate <=> 2-Hydroxy-3-oxopropanoate. D-Glycerate + NADP+ <=> 2-Hydroxy-3-oxopropanoate + NADPH + H+ (R01747, EC 1.1.1.60). Catalysed by 2-hydroxy-3-oxopropionate reductase: garR.
Chitobiose <=> N-Acetyl-D-glucosamine. Chitobiose + H2O <=> 2 N-Acetyl-D-glucosamine (R00022, EC 3.2.1.52). Catalysed by beta-N-acetylhexosaminidase: QNH39_10470, QNH39_23330, nagZ (QNH39_24955).
Uroporphyrinogen I <=> Coproporphyrinogen I. Uroporphyrinogen I <=> Coproporphyrinogen I + 4 CO2 (R04972, EC 4.1.1.37). Catalysed by uroporphyrinogen decarboxylase: hemE.
Heme <=> Heme O. Heme + H2O + trans,trans-Farnesyl diphosphate <=> Heme O + Diphosphate (R07411, EC 2.5.1.141). Catalysed by heme o synthase: cyoE (QNH39_08990), cyoE (QNH39_15685).
Heme O <=> Heme A. Heme O + H2O + 2 Acceptor <=> Heme A + 2 Reduced acceptor (R07412, EC 1.17.99.9). Catalysed by heme a synthase: QNH39_08985.
Hydroxyproline <=> L-1-Pyrroline-3-hydroxy-5-carboxylate. Hydroxyproline + NAD+ <=> L-1-Pyrroline-3-hydroxy-5-carboxylate + NADH + H+ (R03291, EC 1.5.1.2). Catalysed by pyrroline-5-carboxylate reductase: proC.
Hydroxyproline <=> L-1-Pyrroline-3-hydroxy-5-carboxylate. Hydroxyproline + NADP+ <=> L-1-Pyrroline-3-hydroxy-5-carboxylate + NADPH + H+ (R03293, EC 1.5.1.2). Catalysed by pyrroline-5-carboxylate reductase: proC.
L-Proline <=> D-Proline (R01255, EC 5.1.1.4). Catalysed by proline racemase: QNH39_21155, QNH39_21170.
alpha-D-Ribose 1-phosphate <=> D-Ribose 5-phosphate (R01057, EC 5.4.2.2, 5.4.2.7). Catalysed by phosphoglucomutase: QNH39_07240; phosphopentomutase: deoB (QNH39_17855), QNH39_25085.
UMP <=> UTP. UTP + H2O <=> UMP + Diphosphate (R00662, EC 3.6.1.-). Catalysed by nucleoside triphosphate pyrophosphatase: QNH39_19795.
UMP <=> Uridine. UMP + H2O <=> Uridine + Orthophosphate (R00963, EC 3.1.3.5). Catalysed by 2',3'-cyclic-nucleotide 2'-phosphodiesterase / 3'-nucleotidase / 5'-nucleotidase: QNH39_22920, QNH39_24425.
UMP <=> Uracil. UMP + Diphosphate <=> Uracil + 5-Phospho-alpha-D-ribose 1-diphosphate (R00966, EC 2.4.2.9). Catalysed by uracil phosphoribosyltransferase: upp (QNH39_27000); pyrimidine operon attenuation protein / uracil phosphoribosyltransferase: pyrR (QNH39_09320).
UMP <=> Uridine. UTP + Uridine <=> UDP + UMP (R00967). Catalysed by uridine kinase: udk.
UMP <=> Uridine. GTP + Uridine <=> GDP + UMP (R00968, EC 2.7.1.48). Catalysed by uridine kinase: udk.
UMP <=> Uridine. ITP + Uridine <=> IDP + UMP (R00970). Catalysed by uridine kinase: udk.
UMP <=> Uridine. dGTP + Uridine <=> dGDP + UMP (R01880). Catalysed by uridine kinase: udk.
UMP <=> Uridine. dTTP + Uridine <=> dTDP + UMP (R02097). Catalysed by uridine kinase: udk.

This pathway is Metabolic pathways - Neobacillus novalis.
KEGG pathway nnv01100
